SRR9205563.asm1 (Gibbons-Lab/2021_microbiome_course_data): Oxidative Phosphorylation
Organism: an organism or community that the file does not name
26 reactions and 36 genes.
The model file names no subsystems; reactions are grouped by the subsystem or pathway that their identifiers have in BiGG, VMH, KEGG or MetaCyc, so a group may be only a fragment of its pathway.

reaction | equation | compartment | EC | gene rule | PMID
ATP synthase (four protons for one ATP) (periplasm) | ADP [cytosol] + 4 H+ [periplasm] + Phosphate [cytosol] ⇌ ATP [cytosol] + H2O [cytosol] + 3 H+ [cytosol] | several | 3.6.3.14 | (k141_72_89 and k141_72_90) or (k141_72_90 and k141_72_97) or (k141_72_90 and k141_72_92 and k141_72_97) | -
Calcium transport via ABC system | ATP [cytosol] + Calcium [extracellular space] + H2O [cytosol] → ADP [cytosol] + Calcium [cytosol] + H+ [cytosol] + Phosphate [cytosol] | several | 3.6.3.8 | k141_41_26 | -
Ubiquinol   cytochrome c reductase | 2 Ferricytochrome c C42H52FeN8O6S2 [cytosol] + 2 H+ [cytosol] + Ubiquinol-8 [cytosol] → 2 Ferrocytochrome c C42H53FeN8O6S2 [cytosol] + 2 H+ [periplasm] + Ubiquinone-8 [cytosol] | several | - | - | -
Cytochrome oxidase bd (ubiquinol-8: 2 protons) | 2 H+ [cytosol] + 0.5 O2 [cytosol] + Ubiquinol-8 [cytosol] → H2O [cytosol] + 2 H+ [extracellular space] + Ubiquinone-8 [cytosol] | several | - | k141_48_64 | -
Cytochrome oxidase bd (ubiquinol-8: 2 protons) (periplasm) | 2 H+ [cytosol] + 0.5 O2 [cytosol] + Ubiquinol-8 [cytosol] → H2O [cytosol] + 2 H+ [periplasm] + Ubiquinone-8 [cytosol] | several | - | k141_48_64 | -
Hydrogenase (ubiquinone-8: 2 protons) (periplasm) | Hydrogen [cytosol] + 2 H+ [cytosol] + Ubiquinone-8 [cytosol] → 2 H+ [periplasm] + Ubiquinol-8 [cytosol] | several | - | k141_22_12 | -
L-Lactate dehydrogenase (ubiquinone) | L-Lactate + Ubiquinone-8 → Pyruvate + Ubiquinol-8 | cytosol | 1.1.2.3 | k141_18_9 | -
Pyruvate oxidase | H2O + Pyruvate + Ubiquinone-8 → Acetate + CO2 + Ubiquinol-8 | cytosol | - | k141_46_42 | -
NADH dehydrogenase (ubiquinone-8 & 3 protons) (periplasm) | 4 H+ [cytosol] + NADH [cytosol] + Ubiquinone-8 [cytosol] → 3 H+ [periplasm] + NAD+ [cytosol] + Ubiquinol-8 [cytosol] | several | 1.6.5.3 | (k141_22_10 and k141_22_11 and k141_22_12 and k141_22_13 and k141_22_6 and k141_22_8 and k141_61_140) or (k141_22_10 and k141_22_11 and k141_22_12 and k141_22_13 and k141_22_4 and k141_22_6 and k141_22_8 and k141_61_140) or (k141_22_11 and k141_22_12 and k141_22_13 and k141_22_4 and k141_22_6 and k141_22_7 and k141_22_8 and k141_61_140 and k141_61_142) | -
NADH dehydrogenase (ubiquinone-8 ) | H+ + NADH + Ubiquinone-8 → NAD+ + Ubiquinol-8 | cytosol | - | k141_104_26 or k141_22_4 or (k141_22_10 and k141_22_11 and k141_22_12 and k141_22_5 and k141_22_6 and k141_22_8 and k141_61_140 and k141_61_142) | -
NAD transhydrogenase | NAD+ + NADPH → NADH + NADP+ | cytosol | 1.6.1.1, 1.6.1.2, 1.6.1.3 | k141_104_31 or k141_104_43 | -
Nitrite Reductase (NADH) | 5 H+ + 3 NADH + Nitrite → 2 H2O + 3 NAD+ + Ammonium | cytosol | 1.7.1.15, 1.7.1.4 | k141_107_7 | -
Polyphosphate kinase | ATP + Phosphate → ADP + Diphosphate | cytosol | - | k141_130_183 or k141_49_63 or k141_59_450 | -
Polyphosphate kinase | ATP + Diphosphate → ADP + Inorganic triphosphate | cytosol | - | k141_130_183 or k141_49_63 or k141_59_450 | -
Succinate dehyrdogenase | FADH2 + Ubiquinone-8 → FAD + Ubiquinol-8 | cytosol | - | k141_46_57 | -
Succinate dehydrogenase (irreversible) | Ubiquinone-8 + Succinate → Fumarate + Ubiquinol-8 | cytosol | - | k141_92_70 or (k141_27_96 and k141_92_70) | -
NAD(P) transhydrogenase (periplasm) | 2 H+ [periplasm] + NADH [cytosol] + NADP+ [cytosol] → 2 H+ [cytosol] + NAD+ [cytosol] + NADPH [cytosol] | several | 1.6.1.1 | k141_104_43 | -
Thioredoxin reductase (NADPH) | H+ + NADPH + Oxidized thioredoxin → NADP+ + Reduced thioredoxin | cytosol | 1.6.4.5, 1.8.1.9 | k141_28_130 or k141_33_28 or k141_57_124 or k141_61_45 or k141_97_52 or (k141_28_130 and k141_57_124) or (k141_57_124 and k141_61_45) | -
Cytochrome oxidase bd (menaquinol-8: 2 protons) (periplasm) | 2 H+ [cytosol] + Menaquinol 8 [cytosol] + 0.5 O2 [cytosol] → H2O [cytosol] + 2 H+ [periplasm] + Menaquinone 8 [cytosol] | several | - | k141_48_64 or (k141_23_23 and k141_48_64 and k141_50_56) | -
L-Lactate dehydrogenase (menaquinone) | L-Lactate + Menaquinone 8 → Menaquinol 8 + Pyruvate | cytosol | 1.1.2.3 | k141_18_9 | -
Quinol monooxygenase (menaquinol 8) | Menaquinol 8 + 2 O2 → 2 H+ + Menaquinone 8 + 2 Superoxide anion | cytosol | - | - | -
NADH dehydrogenase (menaquinone-8 & 0 protons) | H+ + Menaquinone 8 + NADH → Menaquinol 8 + NAD+ | cytosol | - | k141_104_26 or (k141_22_10 and k141_22_11 and k141_22_12 and k141_22_13 and k141_22_6 and k141_22_8 and k141_61_140) or (k141_22_10 and k141_22_11 and k141_22_12 and k141_22_5 and k141_22_6 and k141_22_8 and k141_61_140 and k141_61_142) | -
NADH dehydrogenase (menaquinone-8 & 3 protons) (periplasm) | 4 H+ [cytosol] + Menaquinone 8 [cytosol] + NADH [cytosol] → 3 H+ [periplasm] + Menaquinol 8 [cytosol] + NAD+ [cytosol] | several | 1.6.5.3 | (k141_22_10 and k141_22_11 and k141_22_12 and k141_22_13 and k141_22_6 and k141_22_8 and k141_61_140) or (k141_22_10 and k141_22_11 and k141_22_12 and k141_22_13 and k141_22_4 and k141_22_6 and k141_22_8 and k141_61_140) | -
NADH dehydrogenase (demethylmenaquinone-8 & 3 protons) (periplasm) | 2-Demethylmenaquinone 8 [cytosol] + 4 H+ [cytosol] + NADH [cytosol] → 2-Demethylmenaquinol 8 [cytosol] + 3 H+ [periplasm] + NAD+ [cytosol] | several | 1.6.5.3 | (k141_22_10 and k141_22_11 and k141_22_12 and k141_22_13 and k141_22_6 and k141_22_8 and k141_61_140) or (k141_22_10 and k141_22_11 and k141_22_12 and k141_22_13 and k141_22_4 and k141_22_6 and k141_22_8 and k141_61_140) | -
Tetrathionate Dehydrogenase Demethylmenaquinol 8 periplasm | 2-Demethylmenaquinol 8 [cytosol] + Tetrathionate [periplasm] → 2-Demethylmenaquinone 8 [cytosol] + 2 H+ [periplasm] + 2 Thiosulfate [periplasm] | several | - | - | -
NADH dehydrogenase (demethylmenaquinone-8 & 0 protons) | 2-Demethylmenaquinone 8 + H+ + NADH → 2-Demethylmenaquinol 8 + NAD+ | cytosol | - | k141_104_26 or (k141_22_10 and k141_22_11 and k141_22_12 and k141_22_13 and k141_22_6 and k141_22_8 and k141_61_140) or (k141_22_10 and k141_22_11 and k141_22_12 and k141_22_5 and k141_22_6 and k141_22_8 and k141_61_140 and k141_61_142) | -